Pathway: Metabolic pathways - Pseudomonas sp. ML2-2023-6 (part 3 of 6)
KEGG pathway psmz01100
Organism: Pseudomonas sp. ML2-2023-6 (Prokaryotes > Bacteria > other Gammaproteobacteria > Pseudomonas)
Projected from a reference pathway through KEGG orthologs, so not all of it need apply to this organism.
Only part of this genome's gene assignments is listed here.

[Benzoate degradation, benzoate => catechol / methylbenzoate => methylcatechol (module M00551, complete in this genome)]
5. New starting compound: o-Toluate <=> 1,2-Dihydroxy-6-methylcyclohexa-3,5-dienecarboxylate. o-Toluate + Oxygen + NADH + H+ <=> 1,2-Dihydroxy-6-methylcyclohexa-3,5-dienecarboxylate + NAD+ (R05428, EC 1.14.12.-). Catalysed by benzoate/toluate 1,2-dioxygenase subunit alpha: benA; benzoate/toluate 1,2-dioxygenase subunit beta: benB; benzoate/toluate 1,2-dioxygenase reductase component: benC.
6. 1,2-Dihydroxy-6-methylcyclohexa-3,5-dienecarboxylate <=> 2,3-Dihydroxytoluene. Reaction R05314.
7. New starting compound: m-Methylbenzoate <=> 1,6-Dihydroxy-5-methylcyclohexa-2,4-dienecarboxylate. m-Methylbenzoate + NADH + Oxygen + H+ <=> 1,6-Dihydroxy-5-methylcyclohexa-2,4-dienecarboxylate + NAD+ (R05665, EC 1.14.12.-). Catalysed by benzoate/toluate 1,2-dioxygenase subunit alpha: benA; benzoate/toluate 1,2-dioxygenase subunit beta: benB; benzoate/toluate 1,2-dioxygenase reductase component: benC.
8. 1,6-Dihydroxy-5-methylcyclohexa-2,4-dienecarboxylate <=> 2,3-Dihydroxytoluene. Reaction R05309.

[Leucine biosynthesis, 2-oxoisovalerate => 2-oxoisocaproate (module M00432, complete in this genome)]
1. 3-Methyl-2-oxobutanoic acid + Acetyl-CoA <=> alpha-Isopropylmalate. alpha-Isopropylmalate + CoA <=> Acetyl-CoA + 3-Methyl-2-oxobutanoic acid + H2O (R01213, EC 2.3.3.13). Catalysed by 2-isopropylmalate synthase: leuA (V6L79_07900).
2. alpha-Isopropylmalate => (2R,3S)-3-Isopropylmalate. alpha-Isopropylmalate <=> 2-Isopropylmaleate + H2O (R03968, EC 4.2.1.33). Catalysed by 3-isopropylmalate/(R)-2-methylmalate dehydratase large subunit: leuC (V6L79_13045); 3-isopropylmalate/(R)-2-methylmalate dehydratase small subunit: leuD (V6L79_13050). Then: (2R,3S)-3-Isopropylmalate <=> 2-Isopropylmaleate + H2O (R04001, EC 4.2.1.33). Catalysed by 3-isopropylmalate/(R)-2-methylmalate dehydratase large subunit: leuC; 3-isopropylmalate/(R)-2-methylmalate dehydratase small subunit: leuD.
3. (2R,3S)-3-Isopropylmalate <=> 4-Methyl-2-oxopentanoate. (2R,3S)-3-Isopropylmalate + NAD+ <=> (2S)-2-Isopropyl-3-oxosuccinate + NADH + H+ (R04426, EC 1.1.1.85). Catalysed by 3-isopropylmalate dehydrogenase: leuB (V6L79_13060). Then: 4-Methyl-2-oxopentanoate + CO2 <=> (2S)-2-Isopropyl-3-oxosuccinate (R01652). Non-enzymatic.

[Arginine succinyltransferase pathway, arginine => glutamate (module M00879, complete in this genome)]
1. L-Arginine <=> N2-Succinyl-L-arginine. Succinyl-CoA + L-Arginine <=> CoA + N2-Succinyl-L-arginine (R00832, EC 2.3.1.109). Catalysed by arginine N-succinyltransferase: astA (V6L79_21540), aruF (V6L79_21545).
2. N2-Succinyl-L-arginine <=> N2-Succinyl-L-ornithine. N2-Succinyl-L-arginine + 2 H2O <=> N2-Succinyl-L-ornithine + CO2 + 2 Ammonia (R04189, EC 3.5.3.23). Catalysed by succinylarginine dihydrolase: astB (V6L79_21530).
3. N2-Succinyl-L-ornithine <=> N-Succinyl-L-glutamate 5-semialdehyde. Reaction R04217.
4. N-Succinyl-L-glutamate 5-semialdehyde <=> N-Succinyl-L-glutamate. N-Succinyl-L-glutamate 5-semialdehyde + NAD+ + H2O <=> N-Succinyl-L-glutamate + NADH + H+ (R05049, EC 1.2.1.71). Catalysed by succinylglutamic semialdehyde dehydrogenase: astD (V6L79_21535).
5. N-Succinyl-L-glutamate <=> L-Glutamate. N-Succinyl-L-glutamate + H2O <=> L-Glutamate + Succinate (R00411, EC 3.5.1.96). Catalysed by succinylglutamate desuccinylase: astE (V6L79_21520).

[Lipoic acid biosynthesis, plants and bacteria, octanoyl-ACP => dihydrolipoyl-E2/H (module M00881, complete in this genome)]
1. Octanoyl-[acp] <=> [Lipoyl-carrier protein E2]-N6-octanoyl-L-lysine. Octanoyl-[acp] + Lipoyl-carrier protein E2 <=> [Lipoyl-carrier protein E2]-N6-octanoyl-L-lysine + Acyl-carrier protein (R12427, EC 2.3.1.181). Catalysed by lipoyl(octanoyl) transferase: lipB (V6L79_06070).
2. [Lipoyl-carrier protein E2]-N6-octanoyl-L-lysine <=> Enzyme N6-(dihydrolipoyl)lysine. [Lipoyl-carrier protein E2]-N6-octanoyl-L-lysine + [Fe-S] cluster scaffold protein carrying a [4Fe-4S]2+ cluster + 2 S-Adenosyl-L-methionine + 2 Reduced [2Fe-2S] ferredoxin + 8 H+ <=> Enzyme N6-(dihydrolipoyl)lysine + [Fe-S] cluster scaffold protein + 2 Hydrogen sulfide + 4 Fe2+ + 2 L-Methionine + 2 5'-Deoxyadenosine + 2 Oxidized [2Fe-2S] ferredoxin (R12423, EC 2.8.1.8). Catalysed by lipoyl synthase: lipA (V6L79_06075).
3. From the substrate of step 1: Octanoyl-[acp] <=> [Glycine cleavage system H]-N6-octanoyl-L-lysine. Octanoyl-[acp] + Glycine cleavage system H <=> [Glycine cleavage system H]-N6-octanoyl-L-lysine + Acyl-carrier protein (R12428, EC 2.3.1.181). Catalysed by lipoyl(octanoyl) transferase: lipB.
4. [Glycine cleavage system H]-N6-octanoyl-L-lysine <=> Dihydrolipoylprotein. [Glycine cleavage system H]-N6-octanoyl-L-lysine + [Fe-S] cluster scaffold protein carrying a [4Fe-4S]2+ cluster + 2 S-Adenosyl-L-methionine + 2 Reduced [2Fe-2S] ferredoxin + 8 H+ <=> Dihydrolipoylprotein + [Fe-S] cluster scaffold protein + 2 Hydrogen sulfide + 4 Fe2+ + 2 L-Methionine + 2 5'-Deoxyadenosine + 2 Oxidized [2Fe-2S] ferredoxin (R12424, EC 2.8.1.8). Catalysed by lipoyl synthase: lipA.

[Pyrimidine deoxyribonucleotide biosynthesis, UDP => dTTP (module M00938, complete in this genome)]
1. UDP <=> dUDP. Reaction R02018.
2. dUDP <=> dUTP. ATP + dUDP <=> ADP + dUTP (R02331, EC 2.7.4.6). Catalysed by nucleoside-diphosphate kinase: ndk.
3. dUTP <=> dUMP. dUTP + H2O <=> dUMP + Diphosphate (R02100, EC 3.6.1.23). Catalysed by dUTP diphosphatase: dut (V6L79_03855).
4. dUMP <=> dTMP. Reaction R02101 or R06613.
5. dTMP <=> dTDP. ATP + dTMP <=> ADP + dTDP (R02094, EC 2.7.4.9). Catalysed by dTMP kinase: tmk (V6L79_09630).
6. dTDP <=> dTTP. ATP + dTDP <=> ADP + dTTP (R02093, EC 2.7.4.6). Catalysed by nucleoside-diphosphate kinase: ndk.

[Serine biosynthesis, glycerate-3P => serine (module M00020, complete in this genome)]
1. 3-Phospho-D-glycerate <=> 3-Phosphonooxypyruvate. 3-Phospho-D-glycerate + NAD+ <=> 3-Phosphonooxypyruvate + NADH + H+ (R01513, EC 1.1.1.95). Catalysed by D-3-phosphoglycerate dehydrogenase / 2-oxoglutarate reductase: serA (V6L79_03510).
2. 3-Phosphonooxypyruvate <=> O-Phospho-L-serine. O-Phospho-L-serine + 2-Oxoglutarate <=> 3-Phosphonooxypyruvate + L-Glutamate (R04173, EC 2.6.1.52). Catalysed by phosphoserine aminotransferase: serC.
3. O-Phospho-L-serine <=> L-Serine. O-Phospho-L-serine + H2O <=> L-Serine + Orthophosphate (R00582, EC 3.1.3.3). Catalysed by phosphoserine phosphatase: serB (V6L79_00865).

[Phenylalanine biosynthesis, chorismate => phenylpyruvate => phenylalanine (module M00024, complete in this genome)]
1. Chorismate <=> Prephenate (R01715, EC 5.4.99.5). Catalysed by chorismate mutase / prephenate dehydratase: pheA (V6L79_11690).
2. Prephenate <=> Phenylpyruvate. Prephenate <=> Phenylpyruvate + H2O + CO2 (R01373, EC 4.2.1.51). Catalysed by chorismate mutase / prephenate dehydratase: pheA.
3. Phenylpyruvate <=> L-Phenylalanine. L-Phenylalanine + 2-Oxoglutarate <=> Phenylpyruvate + L-Glutamate (R00694, EC 2.6.1.1, 2.6.1.9). Catalysed by aspartate aminotransferase: V6L79_06365; histidinol-phosphate aminotransferase: hisC.

[Adenine ribonucleotide biosynthesis, IMP => ADP,ATP (module M00049, complete in this genome)]
1. IMP <=> N6-(1,2-Dicarboxyethyl)-AMP. Reaction R01135.
2. N6-(1,2-Dicarboxyethyl)-AMP <=> AMP. N6-(1,2-Dicarboxyethyl)-AMP <=> Fumarate + AMP (R01083, EC 4.3.2.2). Catalysed by adenylosuccinate lyase: purB.
3. AMP <=> ADP. ATP + AMP <=> 2 ADP (R00127, EC 2.7.4.3). Catalysed by adenylate kinase: adk (V6L79_22540).
4. ADP <=> ATP. ATP + NDP <=> ADP + Nucleoside triphosphate (R00331, EC 2.7.4.6). Catalysed by nucleoside-diphosphate kinase: ndk.

[Histidine degradation, histidine => N-formiminoglutamate => glutamate (module M00045, complete in this genome)]
1. L-Histidine <=> Urocanate. Reaction R01168.
2. Urocanate <=> 4-Imidazolone-5-propanoate. 4-Imidazolone-5-propanoate <=> Urocanate + H2O (R02914, EC 4.2.1.49). Catalysed by urocanate hydratase: hutU (V6L79_01540).
3. 4-Imidazolone-5-propanoate <=> N-Formimino-L-glutamate. 4-Imidazolone-5-propanoate + H2O <=> N-Formimino-L-glutamate (R02288, EC 3.5.2.7). Catalysed by imidazolonepropionase: hutI (V6L79_01525).
4. N-Formimino-L-glutamate <=> N-Formyl-L-glutamate. Reaction R02286.
5. N-Formyl-L-glutamate <=> L-Glutamate. N-Formyl-L-glutamate + H2O <=> Formate + L-Glutamate (R00525, EC 3.5.1.68). Catalysed by N-formylglutamate deformylase: hutG (V6L79_01520).

[Betaine biosynthesis, choline => betaine (module M00555, complete in this genome)]
1. Choline <=> Betaine aldehyde. Choline + Acceptor <=> Betaine aldehyde + Reduced acceptor (R01025, EC 1.1.99.1). Catalysed by choline dehydrogenase: betA (V6L79_04865), betA (V6L79_22165).
2. Betaine aldehyde <=> Betaine. Betaine aldehyde + NAD+ + H2O <=> Betaine + NADH + 2 H+ (R02565, EC 1.2.1.8). Catalysed by betaine-aldehyde dehydrogenase: betB (V6L79_04870). Alternatively: Betaine aldehyde + NADP+ + H2O <=> Betaine + NADPH + 2 H+ (R02566, EC 1.2.1.8). Catalysed by betaine-aldehyde dehydrogenase: betB.

[Catechol ortho-cleavage, catechol => 3-oxoadipate (module M00568, complete in this genome)]
1. Catechol <=> cis,cis-Muconate. Catechol + Oxygen <=> cis,cis-Muconate (R00817, EC 1.13.11.1). Catalysed by catechol 1,2-dioxygenase: catA (V6L79_16925).
2. cis,cis-Muconate <=> (S)-5-Oxo-2,5-dihydrofuran-2-acetate. Reaction R06989.
3. (S)-5-Oxo-2,5-dihydrofuran-2-acetate <=> 2-Oxo-2,3-dihydrofuran-5-acetate (R06990, EC 5.3.3.4). Catalysed by muconolactone D-isomerase: catC (V6L79_16930).
4. 2-Oxo-2,3-dihydrofuran-5-acetate <=> 3-Oxoadipate. 2-Oxo-2,3-dihydrofuran-5-acetate + H2O <=> 3-Oxoadipate (R02991, EC 3.1.1.24). Catalysed by 3-oxoadipate enol-lactonase: pcaD (V6L79_08575).

[dTDP-L-Rha biosynthesis, Glc-1P => dTDP-L-Rha (module M00793, complete in this genome)]
1. D-Glucose 1-phosphate <=> dTDP-glucose. dTTP + D-Glucose 1-phosphate <=> Diphosphate + dTDP-glucose (R02328, EC 2.7.7.24). Catalysed by glucose-1-phosphate thymidylyltransferase: rfbA (V6L79_11735).
2. dTDP-glucose <=> dTDP-4-oxo-6-deoxy-D-glucose. dTDP-glucose <=> dTDP-4-oxo-6-deoxy-D-glucose + H2O (R06513, EC 4.2.1.46). Catalysed by dTDP-glucose 4,6-dehydratase: rfbB (V6L79_01995).
3. dTDP-4-oxo-6-deoxy-D-glucose <=> dTDP-4-dehydro-beta-L-rhamnose (R06514, EC 5.1.3.13). Catalysed by dTDP-4-dehydrorhamnose 3,5-epimerase: rfbC (V6L79_11740).
4. dTDP-4-dehydro-beta-L-rhamnose <=> dTDP-L-rhamnose. Reaction R02777.

[CMP-KDO biosynthesis, ribulose-5P => CMP-KDO (module M00063, complete in this genome)]
1. D-Ribulose 5-phosphate <=> D-Arabinose 5-phosphate. Reaction R01530.
2. D-Arabinose 5-phosphate <=> 3-Deoxy-D-manno-octulosonate 8-phosphate. 3-Deoxy-D-manno-octulosonate 8-phosphate + Orthophosphate <=> Phosphoenolpyruvate + D-Arabinose 5-phosphate + H2O (R03254, EC 2.5.1.55). Catalysed by 2-dehydro-3-deoxyphosphooctonate aldolase (KDO 8-P synthase): kdsA (V6L79_22315).
3. 3-Deoxy-D-manno-octulosonate 8-phosphate <=> 3-Deoxy-D-manno-octulosonate. Reaction R03350.
4. 3-Deoxy-D-manno-octulosonate <=> CMP-3-deoxy-D-manno-octulosonate. CTP + 3-Deoxy-D-manno-octulosonate <=> Diphosphate + CMP-3-deoxy-D-manno-octulosonate (R03351, EC 2.7.7.38). Catalysed by 3-deoxy-manno-octulosonate cytidylyltransferase (CMP-KDO synthetase): kdsB (V6L79_09550).

[Glutathione biosynthesis, glutamate => glutathione (module M00118, complete in this genome)]
1. L-Glutamate <=> gamma-L-Glutamyl-L-cysteine. ATP + L-Glutamate + L-Cysteine <=> ADP + Orthophosphate + gamma-L-Glutamyl-L-cysteine (R00894, EC 6.3.2.2). Catalysed by glutamate---cysteine ligase: gshA (V6L79_01625).
2. gamma-L-Glutamyl-L-cysteine <=> Glutathione. ATP + gamma-L-Glutamyl-L-cysteine + Glycine <=> ADP + Orthophosphate + Glutathione (R00497, EC 6.3.2.3). Catalysed by glutathione synthase: gshB (V6L79_04625).

[Assimilatory sulfate reduction, sulfate => H2S (module M00176, complete in this genome)]
1. Sulfate <=> Adenylyl sulfate. ATP + Sulfate <=> Diphosphate + Adenylyl sulfate (R00529, EC 2.7.7.4). Catalysed by bifunctional enzyme CysN/CysC: cysN (V6L79_23300); sulfate adenylyltransferase subunit 2: cysD (V6L79_23305).
2. Adenylyl sulfate <=> 3'-Phosphoadenylyl sulfate. ATP + Adenylyl sulfate <=> ADP + 3'-Phosphoadenylyl sulfate (R00509, EC 2.7.1.25). Catalysed by bifunctional enzyme CysN/CysC: cysN.
3. 3'-Phosphoadenylyl sulfate <=> Sulfite. Reaction R02021.
4. Sulfite <=> Hydrogen sulfide. Reaction R00858 or R00859.

[UDP-Glc biosynthesis, Glc => UDP-Glc (module M00549, complete in this genome)]
1. alpha-D-Glucose <=> alpha-D-Glucose 6-phosphate. Reaction R01786 or R02189.
2. alpha-D-Glucose 6-phosphate <=> D-Glucose 1-phosphate. D-Glucose 1-phosphate <=> alpha-D-Glucose 6-phosphate (R00959, EC 5.4.2.2). Catalysed by phosphoglucomutase: pgm (V6L79_15280).
3. D-Glucose 1-phosphate <=> UDP-glucose. UTP + D-Glucose 1-phosphate <=> Diphosphate + UDP-glucose (R00289, EC 2.7.7.9). Catalysed by UTP--glucose-1-phosphate uridylyltransferase: galU (V6L79_15370).

[Assimilatory nitrate reduction, nitrate => ammonia (module M00531, complete in this genome)]
1. Nitrate <=> Nitrite. Reaction R00791 or R00794 or R00796 or R00798.
2. Nitrite <=> Ammonia. Ammonia + 3 NAD+ + 2 H2O <=> Nitrite + 3 NADH + 3 H+ (R00787, EC 1.7.1.4). Catalysed by nitrite reductase [NAD(P)H] small subunit: nirD (V6L79_24475); nitrite reductase [NAD(P)H] large subunit: nirB (V6L79_24470). Alternatively: Ammonia + 3 NADP+ + 2 H2O <=> Nitrite + 3 NADPH + 3 H+ (R00789, EC 1.7.1.4). Catalysed by nitrite reductase [NAD(P)H] small subunit: nirD; nitrite reductase [NAD(P)H] large subunit: nirB.

[Phosphatidylethanolamine (PE) biosynthesis, PA => PS => PE (module M00093, complete in this genome)]
1. Phosphatidate <=> CDP-diacylglycerol. Reaction R01799.
2. CDP-diacylglycerol <=> Phosphatidylserine. CDP-diacylglycerol + L-Serine <=> CMP + Phosphatidylserine (R01800, EC 2.7.8.8). Catalysed by CDP-diacylglycerol---serine O-phosphatidyltransferase: pssA (V6L79_15105); CDP-diacylglycerol---serine O-phosphatidyltransferase: pssA (V6L79_23880).
3. Phosphatidylserine <=> Phosphatidylethanolamine. Phosphatidylserine <=> Phosphatidylethanolamine + CO2 (R02055, EC 4.1.1.65). Catalysed by phosphatidylserine decarboxylase: asd (V6L79_00860).

[Proline degradation, proline => glutamate (module M00970, complete in this genome)]
1. L-Proline <=> (S)-1-Pyrroline-5-carboxylate. L-Proline + Quinone <=> (S)-1-Pyrroline-5-carboxylate + Hydroquinone (R01253, EC 1.5.5.2). Catalysed by RHH-type transcriptional regulator, proline utilization regulon repressor / proline dehydrogenase / delta 1-pyrroline-5-carboxylate dehydrogenase: putA (V6L79_01130).
2. (S)-1-Pyrroline-5-carboxylate <=> L-Glutamate 5-semialdehyde. L-Glutamate 5-semialdehyde <=> (S)-1-Pyrroline-5-carboxylate + H2O (R03314). Non-enzymatic.
3. L-Glutamate 5-semialdehyde <=> L-Glutamate. L-Glutamate 5-semialdehyde + NADP+ + H2O <=> L-Glutamate + NADPH + H+ (R13148, EC 1.2.1.88). Catalysed by RHH-type transcriptional regulator, proline utilization regulon repressor / proline dehydrogenase / delta 1-pyrroline-5-carboxylate dehydrogenase: putA.

[Tetrahydrofolate biosynthesis, GTP => THF (module M00126, partly present)]
1. GTP <=> Formamidopyrimidine nucleoside triphosphate. Reaction R00428 (folE, folE2), as in step 1 of module M00988.
2. Formamidopyrimidine nucleoside triphosphate <=> 2,5-Diaminopyrimidine nucleoside triphosphate. Reaction R05046 (folE, folE2), as in step 2 of module M00988.
3. 2,5-Diaminopyrimidine nucleoside triphosphate <=> 2,5-Diamino-6-(5'-triphosphoryl-3',4'-trihydroxy-2'-oxopentyl)-amino-4-oxopyrimidine. Reaction R05048 (folE, folE2), as in step 3 of module M00988.
4. 2,5-Diamino-6-(5'-triphosphoryl-3',4'-trihydroxy-2'-oxopentyl)-amino-4-oxopyrimidine <=> 7,8-Dihydroneopterin 3'-triphosphate. Reaction R04639 (folE, folE2), as in step 4 of module M00988.
5. 7,8-Dihydroneopterin 3'-triphosphate <=> Dihydroneopterin phosphate. Reaction R04638.
6. Dihydroneopterin phosphate <=> 7,8-Dihydroneopterin. Reaction R04621.
7. 7,8-Dihydroneopterin <=> 6-(Hydroxymethyl)-7,8-dihydropterin. 7,8-Dihydroneopterin <=> Glycolaldehyde + 6-(Hydroxymethyl)-7,8-dihydropterin (R03504, EC 4.1.2.25). Catalysed by 7,8-dihydroneopterin aldolase/epimerase/oxygenase: folB (V6L79_05240).
8. 6-(Hydroxymethyl)-7,8-dihydropterin <=> 6-Hydroxymethyl-7,8-dihydropterin diphosphate. ATP + 6-(Hydroxymethyl)-7,8-dihydropterin <=> AMP + 6-Hydroxymethyl-7,8-dihydropterin diphosphate (R03503, EC 2.7.6.3). Catalysed by 2-amino-4-hydroxy-6-hydroxymethyldihydropteridine diphosphokinase: folK (V6L79_05245), folK (V6L79_23990).
9. From the product of step 7: 6-(Hydroxymethyl)-7,8-dihydropterin <=> Dihydropteroate. 6-(Hydroxymethyl)-7,8-dihydropterin + 4-Aminobenzoate <=> Dihydropteroate + H2O (R03066, EC 2.5.1.15). Catalysed by dihydropteroate synthase: folP (V6L79_24090).
10. From the product of step 8: 6-Hydroxymethyl-7,8-dihydropterin diphosphate <=> Dihydropteroate. 6-Hydroxymethyl-7,8-dihydropterin diphosphate + 4-Aminobenzoate <=> Diphosphate + Dihydropteroate (R03067, EC 2.5.1.15). Catalysed by dihydropteroate synthase: folP.
11. Dihydropteroate <=> Dihydrofolate. ATP + Dihydropteroate + L-Glutamate <=> ADP + Orthophosphate + Dihydrofolate (R02237, EC 6.3.2.12, 6.3.2.17). Catalysed by dihydrofolate synthase / folylpolyglutamate synthase: folC (V6L79_13095).
12. Dihydrofolate <=> Tetrahydrofolate. Tetrahydrofolate + NAD+ <=> Dihydrofolate + NADH + H+ (R00936, EC 1.5.1.3). Catalysed by dihydromonapterin reductase / dihydrofolate reductase: folM (V6L79_23235). Alternatively: Tetrahydrofolate + NADP+ <=> Dihydrofolate + NADPH + H+ (R00939, EC 1.5.1.3). Catalysed by dihydromonapterin reductase / dihydrofolate reductase: folM.

[C5 isoprenoid biosynthesis, non-mevalonate pathway (module M00096, partly present)]
1. D-Glyceraldehyde 3-phosphate + Pyruvate <=> 1-Deoxy-D-xylulose 5-phosphate. Pyruvate + D-Glyceraldehyde 3-phosphate <=> 1-Deoxy-D-xylulose 5-phosphate + CO2 (R05636, EC 2.2.1.7). Catalysed by 1-deoxy-D-xylulose-5-phosphate synthase: dxs (V6L79_05855).
2. 1-Deoxy-D-xylulose 5-phosphate <=> 2-C-Methyl-D-erythritol 4-phosphate. 2-C-Methyl-D-erythritol 4-phosphate + NADP+ <=> 1-Deoxy-D-xylulose 5-phosphate + NADPH + H+ (R05688, EC 1.1.1.267). Catalysed by 1-deoxy-D-xylulose-5-phosphate reductoisomerase: ispC (V6L79_22380).
3. 2-C-Methyl-D-erythritol 4-phosphate <=> 4-(Cytidine 5'-diphospho)-2-C-methyl-D-erythritol. 2-C-Methyl-D-erythritol 4-phosphate + CTP <=> 4-(Cytidine 5'-diphospho)-2-C-methyl-D-erythritol + Diphosphate (R05633, EC 2.7.7.60). Catalysed by 2-C-methyl-D-erythritol 4-phosphate cytidylyltransferase: ispD (V6L79_22300).
4. 4-(Cytidine 5'-diphospho)-2-C-methyl-D-erythritol <=> 2-Phospho-4-(cytidine 5'-diphospho)-2-C-methyl-D-erythritol. 4-(Cytidine 5'-diphospho)-2-C-methyl-D-erythritol + ATP <=> 2-Phospho-4-(cytidine 5'-diphospho)-2-C-methyl-D-erythritol + ADP (R05634, EC 2.7.1.148). Catalysed by 4-diphosphocytidyl-2-C-methyl-D-erythritol kinase: ispE (V6L79_23645).
5. 2-Phospho-4-(cytidine 5'-diphospho)-2-C-methyl-D-erythritol <=> 2-C-Methyl-D-erythritol 2,4-cyclodiphosphate. 2-Phospho-4-(cytidine 5'-diphospho)-2-C-methyl-D-erythritol <=> 2-C-Methyl-D-erythritol 2,4-cyclodiphosphate + CMP (R05637, EC 4.6.1.12). Catalysed by 2-C-methyl-D-erythritol 2,4-cyclodiphosphate synthase: ispF (V6L79_22280).
6. 2-C-Methyl-D-erythritol 2,4-cyclodiphosphate <=> 1-Hydroxy-2-methyl-2-butenyl 4-diphosphate. 2-C-Methyl-D-erythritol 2,4-cyclodiphosphate + 2 Reduced ferredoxin <=> 1-Hydroxy-2-methyl-2-butenyl 4-diphosphate + H2O + 2 Oxidized ferredoxin (R08689, EC 1.17.7.1). Catalysed by (E)-4-hydroxy-3-methylbut-2-enyl-diphosphate synthase: ispG (V6L79_07865). Alternatively: 1-Hydroxy-2-methyl-2-butenyl 4-diphosphate + H2O + Oxidized flavodoxin <=> 2-C-Methyl-D-erythritol 2,4-cyclodiphosphate + Reduced flavodoxin (R10859, EC 1.17.7.3). Catalysed by (E)-4-hydroxy-3-methylbut-2-enyl-diphosphate synthase: ispG.
7. 1-Hydroxy-2-methyl-2-butenyl 4-diphosphate <=> Isopentenyl diphosphate. 1-Hydroxy-2-methyl-2-butenyl 4-diphosphate + 2 Reduced ferredoxin + 2 H+ <=> Isopentenyl diphosphate + 2 Oxidized ferredoxin + H2O (R05884, EC 1.17.7.4). Catalysed by 4-hydroxy-3-methylbut-2-en-1-yl diphosphate reductase: ispH (V6L79_06750).
8. Isopentenyl diphosphate <=> Dimethylallyl diphosphate. Reaction R01123.

[KDO2-lipid A biosynthesis, Raetz pathway, LpxL-LpxM type (module M00060, partly present)]
1. UDP-N-acetyl-alpha-D-glucosamine <=> UDP-3-O-(3-hydroxytetradecanoyl)-N-acetylglucosamine. (3R)-3-Hydroxytetradecanoyl-[acyl-carrier protein] + UDP-N-acetyl-alpha-D-glucosamine <=> Acyl-carrier protein + UDP-3-O-(3-hydroxytetradecanoyl)-N-acetylglucosamine (R04567, EC 2.3.1.129). Catalysed by UDP-N-acetylglucosamine acyltransferase: lpxA (V6L79_22350).
2. UDP-3-O-(3-hydroxytetradecanoyl)-N-acetylglucosamine <=> UDP-3-O-(3-hydroxytetradecanoyl)-D-glucosamine. UDP-3-O-(3-hydroxytetradecanoyl)-N-acetylglucosamine + H2O <=> UDP-3-O-(3-hydroxytetradecanoyl)-D-glucosamine + Acetate (R04587, EC 3.5.1.108). Catalysed by UDP-3-O-[3-hydroxymyristoyl] N-acetylglucosamine deacetylase: lpxC (V6L79_07375).
3. UDP-3-O-(3-hydroxytetradecanoyl)-D-glucosamine <=> UDP-2,3-bis(3-hydroxytetradecanoyl)glucosamine. Reaction R04550.
4. UDP-2,3-bis(3-hydroxytetradecanoyl)glucosamine <=> Lipid X. UDP-2,3-bis(3-hydroxytetradecanoyl)glucosamine + H2O <=> UMP + Lipid X (R04549, EC 3.6.1.54). Catalysed by UDP-2,3-diacylglucosamine hydrolase: lpxH (V6L79_20525).
5. UDP-2,3-bis(3-hydroxytetradecanoyl)glucosamine + Lipid X <=> Lipid A disaccharide. UDP-2,3-bis(3-hydroxytetradecanoyl)glucosamine + Lipid X <=> UDP + Lipid A disaccharide (R04606, EC 2.4.1.182). Catalysed by lipid-A-disaccharide synthase: lpxB (V6L79_22345).
6. Lipid A disaccharide <=> 2,3,2'3'-Tetrakis(3-hydroxytetradecanoyl)-D-glucosaminyl-1,6-beta-D-glucosamine 1,4'-bisphosphate. ATP + Lipid A disaccharide <=> ADP + 2,3,2'3'-Tetrakis(3-hydroxytetradecanoyl)-D-glucosaminyl-1,6-beta-D-glucosamine 1,4'-bisphosphate (R04657, EC 2.7.1.130). Catalysed by tetraacyldisaccharide 4'-kinase: lpxK (V6L79_09540).
7. 2,3,2'3'-Tetrakis(3-hydroxytetradecanoyl)-D-glucosaminyl-1,6-beta-D-glucosamine 1,4'-bisphosphate <=> 3-Deoxy-D-manno-octulosonyl-lipid IV(A). 2,3,2'3'-Tetrakis(3-hydroxytetradecanoyl)-D-glucosaminyl-1,6-beta-D-glucosamine 1,4'-bisphosphate + CMP-3-deoxy-D-manno-octulosonate <=> 3-Deoxy-D-manno-octulosonyl-lipid IV(A) + CMP (R04658, EC 2.4.99.12). Catalysed by 3-deoxy-D-manno-octulosonic-acid transferase: waaA (V6L79_00950).
8. 3-Deoxy-D-manno-octulosonyl-lipid IV(A) <=> KDO2-lipid IVA. 3-Deoxy-D-manno-octulosonyl-lipid IV(A) + CMP-3-deoxy-D-manno-octulosonate <=> KDO2-lipid IVA + CMP (R05074, EC 2.4.99.13). Catalysed by 3-deoxy-D-manno-octulosonic-acid transferase: waaA.
9. KDO2-lipid IVA <=> Lauroyl-KDO2-lipid IV(A). Reaction R05146.
10. Lauroyl-KDO2-lipid IV(A) <=> KDO2-lipid A. Reaction R05075.

[Siroheme biosynthesis, glutamyl-tRNA => siroheme (module M00846, partly present)]
1. L-Glutamyl-tRNA(Glu) <=> (S)-4-Amino-5-oxopentanoate. Reaction R04109 (hemA), as in step 2 of module M00121.
2. (S)-4-Amino-5-oxopentanoate <=> 5-Aminolevulinate. Reaction R02272 (hemL), as in step 3 of module M00121.
3. 5-Aminolevulinate <=> Porphobilinogen. Reaction R00036 (hemB), as in step 4 of module M00121.
4. Porphobilinogen <=> Hydroxymethylbilane. Reaction R00084 (hemC), as in step 5 of module M00121.
5. Hydroxymethylbilane <=> Uroporphyrinogen III. Reaction R03165.
6. Uroporphyrinogen III <=> Precorrin 2. 2 S-Adenosyl-L-methionine + Uroporphyrinogen III <=> 2 S-Adenosyl-L-homocysteine + Precorrin 2 (R03194, EC 2.1.1.107). Catalysed by uroporphyrin-III C-methyltransferase / precorrin-2 dehydrogenase / sirohydrochlorin ferrochelatase: cysG (V6L79_11560); uroporphyrin-III C-methyltransferase: cobA (V6L79_24485); uroporphyrin-III C-methyltransferase: V6L79_02330.
7. Precorrin 2 <=> Sirohydrochlorin. Precorrin 2 + NAD+ <=> Sirohydrochlorin + NADH + H+ (R03947, EC 1.3.1.76). Catalysed by uroporphyrin-III C-methyltransferase / precorrin-2 dehydrogenase / sirohydrochlorin ferrochelatase: cysG.
8. Sirohydrochlorin <=> Siroheme. Siroheme + 2 H+ <=> Fe2+ + Sirohydrochlorin (R02864, EC 4.99.1.4). Catalysed by uroporphyrin-III C-methyltransferase / precorrin-2 dehydrogenase / sirohydrochlorin ferrochelatase: cysG.

[Cobalamin biosynthesis, aerobic, uroporphyrinogen III => precorrin 2 => cobyrinate a,c-diamide (module M00925, partly present)]
1. Uroporphyrinogen III <=> Precorrin 2. Reaction R03194 (cysG, cobA, V6L79_02330), as in step 6 of module M00846.
2. Precorrin 2 <=> Precorrin 3A. Reaction R03948.
3. Precorrin 3A <=> Precorrin 3B. Precorrin 3A + Oxygen + NADH + H+ <=> Precorrin 3B + NAD+ + H2O (R05217, EC 1.14.13.83). Catalysed by precorrin-3B synthase: cobG (V6L79_00400).
4. Precorrin 3B <=> Precorrin 4. S-Adenosyl-L-methionine + Precorrin 3B <=> S-Adenosyl-L-homocysteine + Precorrin 4 (R05180, EC 2.1.1.131). Catalysed by cobalt-precorrin 5A hydrolase / cobalt-factor III methyltransferase / precorrin-3B C17-methyltransferase: cobJ (V6L79_00385).
5. Precorrin 4 <=> Precorrin 5. S-Adenosyl-L-methionine + Precorrin 4 <=> S-Adenosyl-L-homocysteine + Precorrin 5 (R05181, EC 2.1.1.133). Catalysed by precorrin-4/cobalt-precorrin-4 C11-methyltransferase: cobM (V6L79_14495).
6. Precorrin 5 <=> Precorrin 6X. Precorrin 6X + Acetate + S-Adenosyl-L-homocysteine <=> Precorrin 5 + S-Adenosyl-L-methionine + H2O (R05219, EC 2.1.1.152). Catalysed by precorrin-6A synthase: cobF (V6L79_14910).
7. Precorrin 6X <=> Precorrin 6Y. Reaction R05150.
8. Precorrin 6Y <=> Precorrin 8X. 2 S-Adenosyl-L-methionine + Precorrin 6Y <=> 2 S-Adenosyl-L-homocysteine + Precorrin 8X + CO2 (R05149, EC 2.1.1.132). Catalysed by precorrin-6B C5,15-methyltransferase / cobalt-precorrin-6B C5,C15-methyltransferase: cbiE (V6L79_00415).
9. Precorrin 8X <=> Hydrogenobyrinate. Reaction R05177.
10. Hydrogenobyrinate <=> Hydrogenobyrinate a,c diamide. Reaction R05224.
11. Hydrogenobyrinate a,c diamide <=> Cob(II)yrinate a,c diamide. Hydrogenobyrinate a,c diamide + Cobalt ion + ATP + H2O <=> Cob(II)yrinate a,c diamide + Orthophosphate + ADP + H+ (R05227, EC 6.6.1.2). Catalysed by cobaltochelatase CobN: cobN (V6L79_14925).

[Methionine biosynthesis, aspartate => homoserine => methionine (module M00017, partly present)]
1. L-Aspartate <=> 4-Phospho-L-aspartate. Reaction R00480.
2. 4-Phospho-L-aspartate <=> L-Aspartate 4-semialdehyde. Reaction R02291 (asd), as in step 2 of module M00016.
3. L-Aspartate 4-semialdehyde <=> L-Homoserine. L-Homoserine + NAD+ <=> L-Aspartate 4-semialdehyde + NADH + H+ (R01773, EC 1.1.1.3). Catalysed by homoserine dehydrogenase: V6L79_22680. Alternatively: L-Homoserine + NADP+ <=> L-Aspartate 4-semialdehyde + NADPH + H+ (R01775, EC 1.1.1.3). Catalysed by homoserine dehydrogenase: V6L79_22680.
4. L-Homoserine <=> O-Succinyl-L-homoserine. Reaction R01777.
5. O-Succinyl-L-homoserine <=> L-Cystathionine. Reaction R03260.
6. From the product of step 3: L-Homoserine <=> O-Phospho-L-homoserine. Reaction R01771.
7. O-Phospho-L-homoserine <=> L-Cystathionine. Reaction R13363.
8. L-Cystathionine <=> L-Homocysteine. L-Cystathionine + H2O <=> L-Homocysteine + Ammonia + Pyruvate (R01286, EC 4.4.1.13). Catalysed by cysteine-S-conjugate beta-lyase: metC (V6L79_13855), metC (V6L79_16075), metC (V6L79_16155).
9. L-Homocysteine <=> L-Methionine. 5-Methyltetrahydrofolate + L-Homocysteine <=> Tetrahydrofolate + L-Methionine (R00946, EC 2.1.1.13). Catalysed by 5-methyltetrahydrofolate--homocysteine methyltransferase: metH (V6L79_14480). Alternatively: 5-Methyltetrahydropteroyltri-L-glutamate + L-Homocysteine <=> Tetrahydropteroyltri-L-glutamate + L-Methionine (R04405, EC 2.1.1.14). Catalysed by 5-methyltetrahydropteroyltriglutamate--homocysteine methyltransferase: metE (V6L79_08135).

[Tyrosine degradation, tyrosine => homogentisate (module M00044, partly present)]
1. L-Tyrosine <=> 3-(4-Hydroxyphenyl)pyruvate. L-Tyrosine + 2-Oxoglutarate <=> 3-(4-Hydroxyphenyl)pyruvate + L-Glutamate (R00734, EC 2.6.1.1, 2.6.1.9). Catalysed by aspartate aminotransferase: V6L79_06365; histidinol-phosphate aminotransferase: hisC.
2. 3-(4-Hydroxyphenyl)pyruvate <=> Homogentisate. 3-(4-Hydroxyphenyl)pyruvate + Oxygen <=> Homogentisate + CO2 (R02521, EC 1.13.11.27). Catalysed by 4-hydroxyphenylpyruvate dioxygenase: hppD (V6L79_15050).
3. Homogentisate <=> 4-Maleylacetoacetate. Homogentisate + Oxygen <=> 4-Maleylacetoacetate (R02519, EC 1.13.11.5). Catalysed by homogentisate 1,2-dioxygenase: hmgA (V6L79_23150).
4. 4-Maleylacetoacetate <=> 4-Fumarylacetoacetate (R03181, EC 5.2.1.2). Catalysed by maleylacetoacetate isomerase: maiA (V6L79_23140).
5. 4-Fumarylacetoacetate <=> Acetoacetate + Fumarate. Acetoacetate + Fumarate <=> 4-Fumarylacetoacetate + H2O (R01364, EC 3.7.1.2). Catalysed by fumarylacetoacetase: fahA (V6L79_23145).

[Thiamine biosynthesis, prokaryotes, AIR (+ DXP/glycine) => TMP/TPP (module M00895, partly present)]
1. Sulfur-carrier protein <=> Adenylyl-[sulfur-carrier protein]. Reaction R07459.
2. Adenylyl-[sulfur-carrier protein] <=> Thiocarboxy-[sulfur-carrier protein]. [Enzyme]-S-sulfanylcysteine + Adenylyl-[sulfur-carrier protein] + Reduced acceptor <=> AMP + Thiocarboxy-[sulfur-carrier protein] + [Enzyme]-cysteine + Acceptor (R07461, EC 2.8.1.4). Catalysed by tRNA uracil 4-sulfurtransferase: thiI (V6L79_01680).
3. New starting compound: Glycine <=> Iminoglycine. Glycine + Oxygen <=> Iminoglycine + Hydrogen peroxide (R07463, EC 1.4.3.19). Catalysed by glycine oxidase: thiO (V6L79_06780).
4. 1-Deoxy-D-xylulose 5-phosphate + Iminoglycine + Thiocarboxy-[sulfur-carrier protein] <=> 2-[(2R,5Z)-2-Carboxy-4-methylthiazol-5(2H)-ylidene]ethyl phosphate. Reaction R10247.
5. 2-[(2R,5Z)-2-Carboxy-4-methylthiazol-5(2H)-ylidene]ethyl phosphate <=> 2-(2-Carboxy-4-methylthiazol-5-yl)ethyl phosphate. Reaction R09977.
6. New starting compound: Aminoimidazole ribotide <=> 4-Amino-2-methyl-5-(phosphooxymethyl)pyrimidine. Aminoimidazole ribotide + S-Adenosyl-L-methionine <=> 4-Amino-2-methyl-5-(phosphooxymethyl)pyrimidine + 5'-Deoxyadenosine + L-Methionine + Formate + CO (R03472, EC 4.1.99.17). Catalysed by phosphomethylpyrimidine synthase: thiC (V6L79_00930).
7. 4-Amino-2-methyl-5-(phosphooxymethyl)pyrimidine <=> 4-Amino-5-hydroxymethyl-2-methylpyrimidine diphosphate. Reaction R04509.
8. 4-Amino-5-hydroxymethyl-2-methylpyrimidine diphosphate + 2-(2-Carboxy-4-methylthiazol-5-yl)ethyl phosphate <=> Thiamin monophosphate. 4-Amino-5-hydroxymethyl-2-methylpyrimidine diphosphate + 2-(2-Carboxy-4-methylthiazol-5-yl)ethyl phosphate <=> Thiamin monophosphate + Diphosphate + CO2 (R10712, EC 2.5.1.3). Catalysed by thiamine-phosphate pyrophosphorylase: thiE (V6L79_06175).
